# Monobactam biosynthesis - Shigella flexneri 2003036
KEGG pathway sfn00261
Organism: Shigella flexneri 2003036 (Prokaryotes > Bacteria > Enterobacteria > Shigella)
Derived from the reference map by orthology, which does not show that the pathway is active here.
Class: Metabolism > Biosynthesis of other secondary metabolites

Reactions
- L-Aspartate => 4-Phospho-L-aspartate. ATP + L-Aspartate <=> ADP + 4-Phospho-L-aspartate (R00480, EC 2.7.2.4). Catalysed by aspartate kinase: SFy_6004; bifunctional aspartokinase / homoserine dehydrogenase 1: SFy_0001; bifunctional aspartokinase / homoserine dehydrogenase 2: SFy_5744.
- Sulfate => Adenylyl sulfate. ATP + Sulfate <=> Diphosphate + Adenylyl sulfate (R00529, EC 2.7.7.4). Catalysed by sulfate adenylyltransferase subunit 1: SFy_3945; sulfate adenylyltransferase subunit 2: SFy_3947.
- Pyruvate + L-Aspartate 4-semialdehyde => (2S,4S)-4-Hydroxy-2,3,4,5-tetrahydrodipicolinate. L-Aspartate 4-semialdehyde + Pyruvate <=> (2S,4S)-4-Hydroxy-2,3,4,5-tetrahydrodipicolinate + H2O (R10147, EC 4.3.3.7). Catalysed by 4-hydroxy-tetrahydrodipicolinate synthase: SFy_3586.
- (2S,4S)-4-Hydroxy-2,3,4,5-tetrahydrodipicolinate => 2,3,4,5-Tetrahydrodipicolinate. 2,3,4,5-Tetrahydrodipicolinate + NAD+ + H2O <=> (2S,4S)-4-Hydroxy-2,3,4,5-tetrahydrodipicolinate + NADH + H+ (R04198, EC 1.17.1.8). Catalysed by 4-hydroxy-tetrahydrodipicolinate reductase: SFy_0035.
- (2S,4S)-4-Hydroxy-2,3,4,5-tetrahydrodipicolinate => 2,3,4,5-Tetrahydrodipicolinate. 2,3,4,5-Tetrahydrodipicolinate + NADP+ + H2O <=> (2S,4S)-4-Hydroxy-2,3,4,5-tetrahydrodipicolinate + NADPH + H+ (R04199, EC 1.17.1.8). Catalysed by 4-hydroxy-tetrahydrodipicolinate reductase: SFy_0035.

Other genes on the map
- SFy_4917: aspartate-semialdehyde dehydrogenase [K00133; EC 1.2.1.11]
